One subsystem of 1839807.4 (emmamglass/ProbioticsAndWomensHealth), a genome-scale metabolic model of Rappaport israeli: 15 reactions and 17 genes.
The model file names no subsystems; reactions are grouped by the subsystem or pathway that their identifiers have in BiGG, VMH, KEGG or MetaCyc, so a group may be only a fragment of its pathway.
Gene identifiers with a prefix, such as dno:DNO_0211, appear to be sequence matches in KEGG and can belong to other species.

- UDP-2,3-bis(3-hydroxytetradecanoyl)glucosamine + H2O → UMP + Lipid X + 2 H+ in the cytosol. Udp-2,3-Diacylglucosamine Pyrophosphatase (EC 3.6.1.54), encoded by dno:DNO_0211.
- UDP-2,3-bis(3-hydroxytetradecanoyl)glucosamine + Lipid X ⇌ Lipid A disaccharide + UDP in the cytosol. Udp-2,3-Bis(3-Hydroxytetradecanoyl)Glucosamine:2,3-Bis-(3-Hydroxytetradecanoyl)-Alpha-D-Glucosaminyl-1-Phosphate 2,3-Bis(3-Hydroxytetradecanoyl)-Glucosaminyltransferase (EC 2.4.1.182), encoded by chj:NCTC10426_02247 or bacc:BRDCF_p905.
- ATP + Lipid A disaccharide ⇌ ADP + H+ + Lipid IV(A) in the cytosol. Lipid-A 4'-Kinase (EC 2.7.1.130), encoded by chj:NCTC10426_01328.
- Lipid IV(A) + CMP-KDO ⇌ KDO-lipid IV(A) + CMP + H+ in the cytosol. Cmp-3-Deoxy-D-Manno-Oct-2-Ulosonate:Lipid Iva 3-Deoxy-D-Manno-Oct-2-Ulosonate Transferase (EC 2.4.99.12), encoded by chj:NCTC10426_00742.
- KDO-lipid IV(A) + CMP-KDO ⇌ kdo2-lipid iva + CMP + H+ in the cytosol. Cmp-3-Deoxy-D-Manno-Oct-2-Ulosonate:(Kdo)-Lipid Iva 3-Deoxy-D-Manno-Oct-2-Ulosonate Transferase (EC 2.4.99.13), encoded by chj:NCTC10426_00742.
- kdo2-lipid iva + Dodecanoyl-ACP ⇌ Lauroyl-KDO2-lipid IV(A) + ACP in the cytosol. LAUROYLACYLTRAN-RXN (EC 2.3.1.-, 2.3.1.241), encoded by chj:NCTC10426_00966.
- kdo2-lipid a + ACP ⇌ Lauroyl-KDO2-lipid IV(A) + Myristoyl-ACP in the cytosol. Endotoxin Synthesis (myristoyl transferase) (EC 2.3.1.-), encoded by btrh:F543_17070.
- UDP-N-acetylglucosamine + HMA + H+ ⇌ UDP-3-O-(beta-hydroxymyristoyl)-N-acetylglucosamine + ACP in the cytosol. (R)-3-Hydroxytetradecanoly-[Acyl-Carrier-Protein]:Udp-N-Acetyl-Glucosamine 3-O-(3-Hydroxytetradecanoyl)Transferase (EC 2.3.1.129), encoded by dno:DNO_0685.
- H2O + UDP-3-O-(beta-hydroxymyristoyl)-N-acetylglucosamine ⇌ Acetate + UDP-3-O-(beta-hydroxymyristoyl)-D-glucosamine in the cytosol. LpxC deacetylase (EC 3.5.1.108), encoded by chj:NCTC10426_02272 or bhd:BHYOB78_09730.
- UDP-2,3-bis(3-hydroxytetradecanoyl)glucosamine + ACP ⇌ UDP-3-O-(beta-hydroxymyristoyl)-D-glucosamine + HMA in the cytosol. (3R)-3-Hydroxymyristoyl-[Acyl-Carrier Protein]:Udp-3-O-[(3R)-3-Hydroxymyristoyl]-Alpha-D-Glucosamine N-Acetyltransferase (EC 2.3.1.191), encoded by chj:NCTC10426_00905 or apag:EIA51_08685.
- Phosphoenolpyruvate + D-Arabinose5-phosphate + H2O → 3-Deoxy-D-manno-octulosonate8-phosphate + Phosphate in the cytosol. 2-Dehydro-3-deoxy-D-octonate-8-phosphate (EC 2.5.1.55, 4.1.2.16), encoded by chj:NCTC10426_01167.
- H2O + 3-Deoxy-D-manno-octulosonate8-phosphate → Phosphate + KDO in the cytosol. 3-Deoxy-Manno-Octulosonate-8-Phosphatase (EC 3.1.3.45), encoded by era:ERE_05920.
- KDO + CTP → CMP-KDO + PPi + H+ in the cytosol. CTP:3-deoxy-D-manno-octulosonate cytidylyltransferase (EC 2.7.7.38), encoded by lyj:FKV23_08795 or chj:NCTC10426_01532.
- (5R)-5-[(1R)-1-hydroxy-2-(phosphonatooxy)ethyl]-1-O-phosphonato-alpha-D-lyxopyranose + H2O ⇌ 1-O-phosphonato-D-glycero-alpha-D-manno-heptopyranose + Phosphate in the cytosol. D-Glycero-Alpha-D-Manno-Heptose 1,7-Bisphosphate 7-Phosphohydrolase (EC 3.1.3.83), encoded by chj:NCTC10426_00914.
- D-Glycero-D-manno-heptose1-7-bisphosphate + H2O ⇌ D-Glycero-D-manno-heptose1-phosphate + Phosphate in the cytosol. D-Glycero-Beta-D-Manno-Heptose 1,7-Bisphosphate 7-Phosphohydrolase (EC 3.1.3.82), encoded by chj:NCTC10426_00914.

Genes: dno:DNO_0685, dno:DNO_0211, chj:NCTC10426_02247, bacc:BRDCF_p905, chj:NCTC10426_01167, lyj:FKV23_08795, chj:NCTC10426_01532, btrh:F543_17070, chj:NCTC10426_00905, apag:EIA51_08685, chj:NCTC10426_00914, chj:NCTC10426_00966, chj:NCTC10426_02272, bhd:BHYOB78_09730, chj:NCTC10426_00742, chj:NCTC10426_01328, era:ERE_05920

Subsystem: Lipopolysaccharide biosynthesis